Pathway: Nucleotide metabolism - Methanocaldococcus infernus
KEGG pathway mif01232
Organism: Methanocaldococcus infernus (Prokaryotes > Archaea > Methanobacteriota > Methanocaldococcus)
Genes are placed on KEGG's reference pathway by orthology. The organism may not use every step.
Class: Pathway map

Pyrimidine ribonucleotide biosynthesis, UMP => UDP/UTP,CDP/CTP (module M00052, complete in this genome)
Step 1: UMP <=> UDP. ATP + UMP <=> ADP + UDP (R00158, EC 2.7.4.22). Catalysed by uridylate kinase: Metin_1084.
Step 2: UDP <=> UTP. ATP + UDP <=> ADP + UTP (R00156, EC 2.7.4.6). Catalysed by nucleoside-diphosphate kinase: Metin_0560.
Step 3: UTP => CTP. ATP + UTP + Ammonia <=> ADP + Orthophosphate + CTP (R00571, EC 6.3.4.2). Catalysed by CTP synthase: Metin_0244. Alternatively: ATP + UTP + L-Glutamine + H2O <=> ADP + Orthophosphate + CTP + L-Glutamate (R00573, EC 6.3.4.2). Catalysed by CTP synthase: Metin_0244.
Step 4: CTP <=> CDP. ATP + CDP <=> ADP + CTP (R00570, EC 2.7.4.6). Catalysed by nucleoside-diphosphate kinase: Metin_0560.

Adenine ribonucleotide biosynthesis, IMP => ADP,ATP (module M00049, complete in this genome)
Step 1: IMP => N6-(1,2-Dicarboxyethyl)-AMP. GTP + IMP + L-Aspartate <=> GDP + Orthophosphate + N6-(1,2-Dicarboxyethyl)-AMP (R01135, EC 6.3.4.4). Catalysed by adenylosuccinate synthase: Metin_1037.
Step 2: N6-(1,2-Dicarboxyethyl)-AMP => AMP. N6-(1,2-Dicarboxyethyl)-AMP <=> Fumarate + AMP (R01083, EC 4.3.2.2). Catalysed by adenylosuccinate lyase: Metin_1243.
Step 3: AMP <=> ADP. ATP + AMP <=> 2 ADP (R00127, EC 2.7.4.3). Catalysed by adenylate kinase: Metin_0612; adenylate kinase: Metin_0909.
Step 4: ADP <=> ATP. ATP + NDP <=> ADP + Nucleoside triphosphate (R00331, EC 2.7.4.6). Catalysed by nucleoside-diphosphate kinase: Metin_0560.

Pyrimidine deoxyribonucleotide biosynthesis, UDP => dTTP (module M00938, partly present)
Step 1: UDP <=> dUDP. Reaction R02018. No gene is listed for this step.
Step 2: dUDP <=> dUTP. ATP + dUDP <=> ADP + dUTP (R02331, EC 2.7.4.6). Catalysed by nucleoside-diphosphate kinase: Metin_0560.
Step 3: dUTP => dUMP. dUTP + H2O <=> dUMP + Diphosphate (R02100, EC 3.6.1.23). Catalysed by dUTP diphosphatase: Metin_0301.
Step 4: dUMP => dTMP. dUMP + 5,10-Methylenetetrahydrofolate <=> Dihydrofolate + dTMP (R02101, EC 2.1.1.45). Catalysed by thymidylate synthase: Metin_0120.
Step 5: dTMP => dTDP. ATP + dTMP <=> ADP + dTDP (R02094, EC 2.7.4.9). Catalysed by dTMP kinase: Metin_0861.
Step 6: dTDP <=> dTTP. ATP + dTDP <=> ADP + dTTP (R02093, EC 2.7.4.6). Catalysed by nucleoside-diphosphate kinase: Metin_0560.

Guanine ribonucleotide biosynthesis, IMP => GDP,GTP (module M00050, partly present)
Step 1: IMP => Xanthosine 5'-phosphate. IMP + NAD+ + H2O <=> Xanthosine 5'-phosphate + NADH + H+ (R01130, EC 1.1.1.205). Catalysed by IMP dehydrogenase: Metin_1180.
Step 2: Xanthosine 5'-phosphate => GMP. ATP + Xanthosine 5'-phosphate + Ammonia <=> AMP + Diphosphate + GMP (R01230, EC 6.3.5.2). Catalysed by GMP synthase (glutamine-hydrolysing): Metin_0948, Metin_1160. Alternatively: ATP + Xanthosine 5'-phosphate + L-Glutamine + H2O <=> AMP + Diphosphate + GMP + L-Glutamate (R01231, EC 6.3.5.2). Catalysed by GMP synthase (glutamine-hydrolysing): Metin_0948, Metin_1160.
Step 3: GMP <=> GDP. Reaction R00332. No gene is listed for this step.
Step 4: GDP <=> GTP. ATP + GDP <=> ADP + GTP (R00330, EC 2.7.4.6). Catalysed by nucleoside-diphosphate kinase: Metin_0560.

Deoxyribonucleotide biosynthesis, ADP/GDP/CDP/UDP => dATP/dGTP/dCTP/dUTP (module M00053, partly present)
Step 1: ADP => dADP. Reaction R02017. No gene is listed for this step.
Step 2: dADP <=> dATP. ATP + dADP <=> ADP + dATP (R01137, EC 2.7.4.6). Catalysed by nucleoside-diphosphate kinase: Metin_0560.
Step 3: New starting compound: GDP => dGDP. Reaction R02019. No gene is listed for this step.
Step 4: dGDP <=> dGTP. ATP + dGDP <=> ADP + dGTP (R01857, EC 2.7.4.6). Catalysed by nucleoside-diphosphate kinase: Metin_0560.
Step 5: New starting compound: CDP => dCDP. Reaction R02024. No gene is listed for this step.
Step 6: dCDP <=> dCTP. ATP + dCDP <=> ADP + dCTP (R02326, EC 2.7.4.6). Catalysed by nucleoside-diphosphate kinase: Metin_0560.
Step 7: New starting compound: UDP <=> dUDP. Reaction R02018. No gene is listed for this step.
Step 8: dUDP <=> dUTP. Reaction R02331 (Metin_0560), as in step 2 of module M00938.

Further reactions
  IMP => Inosine. IMP + H2O <=> Inosine + Orthophosphate (R01126, EC 3.1.3.5). Catalysed by 5'/3'-nucleotidase: Metin_0945.
  AMP => Adenosine. AMP + H2O <=> Adenosine + Orthophosphate (R00183, EC 3.1.3.5). Catalysed by 5'/3'-nucleotidase: Metin_0945.
  GMP => Guanosine. GMP + H2O <=> Guanosine + Orthophosphate (R01227, EC 3.1.3.5). Catalysed by 5'/3'-nucleotidase: Metin_0945.
  Adenine <=> AMP. AMP + Diphosphate <=> Adenine + 5-Phospho-alpha-D-ribose 1-diphosphate (R00190, EC 2.4.2.7). Catalysed by adenine phosphoribosyltransferase: Metin_1083.
  AMP => Adenine. AMP + Orthophosphate <=> Adenine + D-Ribose 1,5-bisphosphate (R10836, EC 2.4.2.57). Catalysed by AMP phosphorylase: Metin_0751.
  Adenine => Hypoxanthine. Adenine + H2O <=> Hypoxanthine + Ammonia (R01244, EC 3.5.4.2). Catalysed by adenine deaminase: Metin_0821.
  dGTP => Deoxyguanosine. dGTP + H2O <=> Deoxyguanosine + Triphosphate (R01856, EC 3.1.5.1). Catalysed by dGTPase: Metin_1459.
  dGMP => Deoxyguanosine. dGMP + H2O <=> Deoxyguanosine + Orthophosphate (R01968, EC 3.1.3.5). Catalysed by 5'/3'-nucleotidase: Metin_0945.
  UMP => Uridine. UMP + H2O <=> Uridine + Orthophosphate (R00963, EC 3.1.3.5). Catalysed by 5'/3'-nucleotidase: Metin_0945.
  UMP => Uracil. UMP + Orthophosphate <=> Uracil + D-Ribose 1,5-bisphosphate (R10838, EC 2.4.2.57). Catalysed by AMP phosphorylase: Metin_0751.
  CMP => Cytidine. CMP + H2O <=> Cytidine + Orthophosphate (R00511, EC 3.1.3.5). Catalysed by 5'/3'-nucleotidase: Metin_0945.
  Cytidine => CMP. ATP + Cytidine <=> ADP + CMP (R00513, EC 2.7.1.213). Catalysed by nucleoside kinase: Metin_0950.
  CMP <=> CDP. ATP + CMP <=> ADP + CDP (R00512, EC 2.7.4.25). Catalysed by CMP/dCMP kinase: Metin_0111.
  CMP => Cytosine. CMP + Orthophosphate <=> Cytosine + D-Ribose 1,5-bisphosphate (R10837, EC 2.4.2.57). Catalysed by AMP phosphorylase: Metin_0751.
  dUMP => dUDP. ATP + dUMP <=> ADP + dUDP (R02098, EC 2.7.4.9). Catalysed by dTMP kinase: Metin_0861.
  dUMP => Deoxyuridine. dUMP + H2O <=> Deoxyuridine + Orthophosphate (R02102, EC 3.1.3.5). Catalysed by 5'/3'-nucleotidase: Metin_0945.
  dCMP => Deoxycytidine. dCMP + H2O <=> Deoxycytidine + Orthophosphate (R01664, EC 3.1.3.5). Catalysed by 5'/3'-nucleotidase: Metin_0945.
  dCMP <=> dCDP. ATP + dCMP <=> ADP + dCDP (R01665, EC 2.7.4.25). Catalysed by CMP/dCMP kinase: Metin_0111.
  dCTP => dUMP. dCTP + 2 H2O <=> dUMP + Diphosphate + Ammonia (R07307, EC 3.5.4.30). Catalysed by dCTP deaminase (dUMP-forming): Metin_0912.
  dTMP => Thymidine. dTMP + H2O <=> Thymidine + Orthophosphate (R01569, EC 3.1.3.5). Catalysed by 5'/3'-nucleotidase: Metin_0945.
  Inosine <=> IMP. ATP + Inosine <=> ADP + IMP (R01131, EC 2.7.1.73). Catalysed by nucleoside kinase: Metin_0950.
  Xanthosine 5'-phosphate => Xanthosine. Xanthosine 5'-phosphate + H2O <=> Xanthosine + Orthophosphate (R02719, EC 3.1.3.5). Catalysed by 5'/3'-nucleotidase: Metin_0945.
  ATP => ADP. ATP + H2O <=> ADP + Orthophosphate (R00086, EC 3.6.1.15). Catalysed by nucleoside-triphosphatase: Metin_0608.
  ATP => dATP. ATP + Formate <=> dATP + CO2 + H2O (R11634, EC 1.1.98.6). Catalysed by ribonucleoside-triphosphate reductase (formate): Metin_0340.
  GTP => dGTP. GTP + Formate <=> dGTP + CO2 + H2O (R11633, EC 1.1.98.6). Catalysed by ribonucleoside-triphosphate reductase (formate): Metin_0340.
  UTP => dUTP. UTP + Formate <=> dUTP + CO2 + H2O (R11635, EC 1.1.98.6). Catalysed by ribonucleoside-triphosphate reductase (formate): Metin_0340.
  CTP => dCTP. CTP + Formate <=> dCTP + CO2 + H2O (R11636, EC 1.1.98.6). Catalysed by ribonucleoside-triphosphate reductase (formate): Metin_0340.
  Guanosine <=> GMP. ATP + Guanosine <=> ADP + GMP (R01228, EC 2.7.1.73). Catalysed by nucleoside kinase: Metin_0950.
  XTP => Xanthosine 5'-phosphate. XTP + H2O <=> Xanthosine 5'-phosphate + Diphosphate (R02720, EC 3.6.1.66). Catalysed by XTP/dITP diphosphohydrolase: Metin_0757.
  dIDP <=> dITP. ATP + dIDP <=> ADP + dITP (R03530, EC 2.7.4.6). Catalysed by nucleoside-diphosphate kinase: Metin_0560.
  dITP => 2'-Deoxyinosine 5'-phosphate. dITP + H2O <=> 2'-Deoxyinosine 5'-phosphate + Diphosphate (R03531, EC 3.6.1.66). Catalysed by XTP/dITP diphosphohydrolase: Metin_0757.
  2'-Deoxyinosine 5'-phosphate => Deoxyinosine. 2'-Deoxyinosine 5'-phosphate + H2O <=> Deoxyinosine + Orthophosphate (R12958, EC 3.1.3.5). Catalysed by 5'/3'-nucleotidase: Metin_0945.
  XTP => XDP. XTP + H2O <=> XDP + Orthophosphate (R12589, EC 3.6.1.73). Catalysed by inosine/xanthosine triphosphatase: Metin_0994.
  ITP => IDP. ITP + H2O <=> IDP + Orthophosphate (R00719, EC 3.6.1.73). Catalysed by inosine/xanthosine triphosphatase: Metin_0994.
  IDP <=> ITP. ATP + IDP <=> ADP + ITP (R00722, EC 2.7.4.6). Catalysed by nucleoside-diphosphate kinase: Metin_0560.
  dAMP <=> dADP. ATP + dAMP <=> ADP + dADP (R01547, EC 2.7.4.3). Catalysed by adenylate kinase: Metin_0612; adenylate kinase: Metin_0909.
  dAMP => Deoxyadenosine. dAMP + H2O <=> Deoxyadenosine + Orthophosphate (R02088, EC 3.1.3.5). Catalysed by 5'/3'-nucleotidase: Metin_0945.

Modules complete in this genome
  Adenine ribonucleotide biosynthesis, IMP => ADP,ATP (M00049)
  Pyrimidine ribonucleotide biosynthesis, UMP => UDP/UTP,CDP/CTP (M00052)
